Sphingolipid metabolism in Enterobacter cloacae subsp cloacae 08XA1
Subsystem of AGORA2 Enterobacter cloacae subsp cloacae 08XA1, a genome-scale metabolic model of Enterobacter cloacae subsp cloacae 08XA1, version 2.01. It holds 12 reactions and 10 genes.

- N-Acetyl-D-galactosaminyl-1,4-beta-N-acetylneuraminyl-2,3-alpha-D- galactosyl-1,4-beta-D-glucosylceramide + H2O ⇌ N-acetylneuraminate + GA2 in the cytosol. N-Acetyl-D-galactosaminyl-(N-acetylneuraminyl)-D-galactosyl-D-glucosylceramide Hydrolase, encoded by A965_RS0111910 or WP_017383376.1 or A965_RS0105280 or WP_017384641.1.
- beta-D-Galactosyl-1,4-beta-D-glucosylceramide + N-acetylneuraminate ⇌ alpha-N-acetylneuraminosyl-(2->3)-beta-D-galactosyl-(1->4)-beta-D-glucosylceramide(1-) + H2O in the cytosol. (N-Acetylneuraminyl)-D-galactosyl-D-glucosylceramide hydrolase, encoded by WP_017383376.1 or A965_RS0111910 or WP_017384641.1 or A965_RS0105280.
- beta-D-Galactosyl-1,4-beta-D-glucosylceramide + H2O ⇌ D-Galactose + D-glucosyl-N-acylsphingosine in the cytosol. beta-D-Galactosyl-1,4-beta-D-glucosylceramide galactohydrolase, encoded by A965_RS0107855.
- beta-D-Galactosyl-1,4-beta-D-glucosylceramide + H2O ⇌ beta D-Galactose + D-glucosyl-N-acylsphingosine in the cytosol. beta-D-Galactosyl-1,4-beta-D-glucosylceramide galactohydrolase, encoded by A965_RS0107855.
- ceramide 1-phosphate(2-) + H2O → N-acylsphingosine + phosphate in the cytosol. Phosphatidate Phosphatase (EC 3.1.3.4), encoded by WP_017384420.1.
- N-acylsphingosine + Phosphatidylcholine → diglyceride + sphingomyelin betaine in the cytosol. Sphingomyelin Synthase (Homo Sapiens), encoded by WP_017384101.1.
- H2O + sphingomyelin betaine → choline phosphate(1-) + N-acylsphingosine + H+ in the cytosol. Sphingomyelin Phosphodiesterase (EC 3.1.4.12), encoded by WP_017383935.1 or A965_RS0114535.
- Phosphodimethylethanolamine + S-Adenosyl-L-methionine ⇌ S-Adenosyl-L-homocysteine + choline phosphate(1-) in the cytosol. S-Adenosyl-L-Methionine:Phosphodimethylethanolamine N-Methyltransferase (EC 2.1.1.103), encoded by WP_015570012.1.
- N-methylethanolaminium phosphate(1-) + S-Adenosyl-L-methionine ⇌ Phosphodimethylethanolamine + S-Adenosyl-L-homocysteine + 2 H+ in the cytosol. S-Adenosyl-L-Methionine:Methylethanolamine Phosphate N-Methyltransferase (EC 2.1.1.103), encoded by WP_015570012.1.
- H2O + sphingosine 1-phosphate(1-) → phosphate + sphingosine(1+) in the cytosol. Phosphatidate Phosphatase (EC 3.1.3.4), encoded by WP_017384420.1.
- N-acetylneuraminosyl-D-galactosyl-N-acetyl-D-galactosaminyl-(N-acetylneuraminosyl)-D-galactosyl-D-glucosylceramide dianion + H2O → N-acetylneuraminate + ganglioside GM1 in the cytosol. Sialidase, Cytosol (Neu2), encoded by WP_017383376.1 or A965_RS0111910 or A965_RS0105280 or WP_017384641.1.
- H2O + (2S,3R)-2-azaniumyl-3-hydroxyoctadecyl phosphate → phosphate + sphinganine(1+) in the cytosol. 3-Sn-Phosphatidate Phosphohydrolase Sphingolipid Metabolism (EC 3.1.3.4), encoded by WP_017384420.1.

Genes: A965_RS0111910, WP_017383376.1, A965_RS0105280, WP_017384641.1, A965_RS0107855, WP_017384420.1, WP_017383935.1, A965_RS0114535, WP_017384101.1, WP_015570012.1